Path2Models BMID000000141447: Methane metabolism
Organism: Clostridium acetobutylicum (strain ATCC 824 / DSM 792 / JCM 1419 / LMG 5710 / VKM B-1787)
27 reactions and 55 genes.
The model assigns no subsystems; reactions are grouped by the KEGG pathway of their KEGG reaction, so a group may be only a fragment of its pathway. Arrows are two-way because the pipeline did not curate directions.

1. D-fructose-1,6-bisphosphate D-glyceraldehyde-3-phosphate-lyase (glycerone-phosphate-forming), EC 4.1.2.13
   D-fructofuranose 1,6-bisphosphate(4-) <=> D-glyceraldehyde 3-phosphate + glycerone phosphate  (intracellular)
   Genes: CA_C0827 or CA_P0064 or MetaCyc_GJIH_3909_MONOMER or MetaCyc_GJIH_870_MONOMER
   KEGG R01068, R01070

2. ATP:glycerone phosphotransferase, EC 2.7.1.29
   H(+) + ADP + glycerone phosphate <=> ATP + glycerone  (intracellular)
   KEGG R01011

3. ATP:D-fructose-6-phosphate 1-phosphotransferase, EC 2.7.1.11
   H(+) + D-fructofuranose 1,6-bisphosphate(4-) + ADP <=> ATP + beta-D-fructofuranose 6-phosphate(2-)  (intracellular)
   Genes: CA_C0517 or CA_C1088 or CA_C1572 or MetaCyc_GJIH_558_MONOMER
   KEGG R00756, R04779

4. D-Fructose-1,6-bisphosphate 1-phosphohydrolase, EC 3.1.3.11
   H2O + D-fructofuranose 1,6-bisphosphate(4-) <=> beta-D-fructofuranose 6-phosphate(2-) + phosphate  (intracellular)
   Genes: CA_C1088 or CA_C1572 or CA_C0517 or MetaCyc_GJIH_1621_MONOMER or MetaCyc_GJIH_1136_MONOMER
   KEGG R00762, R04780

5. D-arabino-hex-3-ulose-6-phosphate isomerase, EC 5.3.1.27
   beta-D-fructofuranose 6-phosphate(2-) <=> D-arabino-hex-3-ulose 6-phosphate(2-)  (intracellular)
   Genes: CA_C0397
   KEGG R05339, R09780

6. D-arabino-hex-3-ulose-6-phosphate formaldehyde-lyase (D-ribulose-5-phosphate-forming), EC 4.1.2.-, 4.1.2.43
   D-ribulose 5-phosphate(2-) + formaldehyde <=> D-arabino-hex-3-ulose 6-phosphate(2-)  (intracellular)
   Genes: CA_C0396 or MetaCyc_GJIH_437_MONOMER
   KEGG R05338

7. acetyl-CoA:phosphate acetyltransferase, EC 2.3.1.8
   CoA + acetyl phosphate(2-) <=> acetyl-CoA(4-) + phosphate  (intracellular)
   Genes: CA_C1742 or MetaCyc_GJIH_1791_MONOMER
   KEGG R00230

8. pyruvate:ferredoxin 2-oxidoreductase (CoA-acetylating), EC 1.2.7.-, 1.2.7.1
   H(+) + CO(2) + reduced ferredoxin + acetyl-CoA(4-) <=> CoA + oxidized ferredoxin + pyruvate  (intracellular)
   Genes: CA_C2229 or CA_C2499 or CA_C0980 or MetaCyc_GJIH_2278_MONOMER or MetaCyc_GJIH_2553_MONOMER
   KEGG R01196

9. carbon-monoxide,water:ferredoxin oxidoreductase, EC 1.2.7.4
   CO(2) + reduced ferredoxin <=> oxidized ferredoxin + H2O + carbon monoxide(1+)  (intracellular)
   Genes: CA_C0116 or CA_C2498
   KEGG R07157

10. carbon monoxide dehydrogenase/acetyl-CoA synthase (CODH/ACS), EC 1.2.7.4, 1.2.99.2, 2.1.1.245, 2.3.1.-, 2.3.1.169
   H(+) + acetyl-CoA(4-) + 5,6,7,8-tetrahydromethanopterin(3-) <=> CoA + 5-methyl-5,6,7,8-tetrahydromethanopterin + carbon monoxide(1+)  (intracellular)
   Genes: CA_C0116 or CA_C2498
   KEGG R09096

11. ATP:pyruvate,water phosphotransferase, EC 2.7.9.2
   H2O + pyruvate + ATP <=> 2 H(+) + AMP + phosphoenolpyruvate + phosphate  (intracellular)
   Genes: CA_C0534 or CA_C0518 or CA_C1036 or MetaCyc_GJIH_575_MONOMER or MetaCyc_GJIH_840_MONOMER or MetaCyc_GJIH_844_MONOMER
   KEGG R00199

12. 2-phospho-D-glycerate hydro-lyase (phosphoenolpyruvate-forming), EC 4.2.1.11
   H2O + phosphoenolpyruvate <=> 2-phospho-D-glycerate  (intracellular)
   Genes: CA_C0713 or MetaCyc_GJIH_756_MONOMER
   KEGG R00658

13. 2-Phospho-D-glycerate 2,3-phosphomutase, EC 5.4.2.1, 5.4.2.4
   3-phospho-D-glycerate <=> 2-phospho-D-glycerate  (intracellular)
   Genes: CA_C0167 or CA_C0712 or CA_C2741 or CA_C3021 or MetaCyc_GJIH_2819_MONOMER or MetaCyc_GJIH_3104_MONOMER or MetaCyc_GJIH_755_MONOMER
   KEGG R01518

14. Acetate:CoA ligase (AMP-forming), EC 6.2.1.1
   diphosphate(3-) + AMP + acetyl-CoA(4-) <=> CoA + acetate + ATP  (intracellular)
   KEGG R00235

15. ATP:acetate phosphotransferase, EC 2.7.2.1, 2.7.2.15
   acetyl phosphate(2-) + ADP <=> acetate + ATP  (intracellular)
   Genes: CA_C1743 or MetaCyc_GJIH_1792_MONOMER
   KEGG R00315

16. (R)-2-phospho-3-sulfolactate phosphohydrolase, EC 3.1.3.71
   (2R)-2-O-phosphonato-3-sulfonatolactate(4-) + H2O <=> (R)-3-sulfolactate + phosphate  (intracellular)
   Genes: CA_C3233 or MetaCyc_GJIH_3329_MONOMER
   KEGG R05789

17. S-(hydroxymethyl)glutathione synthase, EC 4.4.1.22
   formaldehyde + glutathione <=> S-(hydroxymethyl)glutathione(1-)  (intracellular)
   KEGG R06982

18. S-(hydroxymethyl)glutathione dehydrogenase, EC 1.-.-.-, 1.1.1.284
   H(+) + NADH(2-) + S-formylglutathionate(1-) <=> S-(hydroxymethyl)glutathione(1-) + NAD(+)  (intracellular)
   Genes: CA_C3375
   KEGG R06983

19. 3-Phospho-D-glycerate:NAD+ 2-oxidoreductase, EC 1.1.1.95
   H(+) + NADH(2-) + 3-phospho-hydroxypyruvate <=> 3-phospho-D-glycerate + NAD(+)  (intracellular)
   Genes: CA_C0015 or CA_C0089 or MetaCyc_GJIH_20_MONOMER or MetaCyc_GJIH_406_MONOMER
   KEGG R01513

20. D-Glycerate:NAD+ 2-oxidoreductase, EC 1.1.1.26, 1.1.1.29, 1.1.1.79, 1.1.1.81
   H(+) + NADH(2-) + 3-hydroxypyruvate <=> D-glycerate + NAD(+)  (intracellular)
   Genes: CA_C2945 or MetaCyc_GJIH_3028_MONOMER
   KEGG R01388

21. (S)-malate:NAD+ oxidoreductase, EC 1.1.1.299, 1.1.1.37, 1.1.1.38
   H(+) + NADH(2-) + oxaloacetate <=> NAD(+) + (S)-malate  (intracellular)
   KEGG R00342

22. Formate:NAD+ oxidoreductase, EC 1.2.1.2
   formate + NAD(+) <=> NADH(2-) + CO(2)  (intracellular)
   Genes: MetaCyc_GJIH_98_MONOMER
   KEGG R00519

23. O-phospho-L-serine phosphohydrolase, EC 3.1.3.2, 3.1.3.26, 3.1.3.3, 3.1.3.8
   H2O + O-phospho-L-serine <=> L-serine + phosphate  (intracellular)
   Genes: MetaCyc_GJIH_289_MONOMER or MetaCyc_GJIH_1674_MONOMER or MetaCyc_GJIH_2276_MONOMER
   KEGG R00582

24. 5,10-Methylenetetrahydrofolate:glycine hydroxymethyltransferase, EC 2.1.2.1
   (6R)-5,10-methylenetetrahydrofolate + H2O + glycine <=> L-serine + (6S)-5,6,7,8-tetrahydrofolate  (intracellular)
   Genes: CA_C2264 or MetaCyc_GJIH_2313_MONOMER
   KEGG R00945

25. 5,10-methylenetetrahydromethanopterin:glycine hydroxymethyltransferase, EC 2.1.2.-, 2.1.2.1
   H2O + glycine + 5,10-methylenetetrahydromethanopterin(3-) <=> L-serine + 5,6,7,8-tetrahydromethanopterin(3-)  (intracellular)
   Genes: CA_C2264
   KEGG R09099

26. L-Serine:glyoxylate aminotransferase, EC 2.6.1.45
   L-serine + glyoxylate <=> glycine + 3-hydroxypyruvate  (intracellular)
   Genes: CA_C2264
   KEGG R00588

27. 3-Phosphoserine:2-oxoglutarate aminotransferase, EC 2.6.1.52
   2-oxoglutarate + O-phospho-L-serine <=> 3-phospho-hydroxypyruvate + L-glutamate  (intracellular)
   Genes: MetaCyc_GJIH_19_MONOMER
   KEGG R04173